Organism: Saccharomyces cerevisiae
Category: Metabolite Pathway / Metabolic

Description:
Lysolipids such as lysophosphatidylethanolamine, lysophosphatidylcholine, lysophosphatidylserine and lysophosphatidylinositol get transported into the cell through a phospholipid ATPase. Once in the cytosol they are incorporated into the mitochondria membrane through a Ale1p transport membrane where phosphatidylcholine is generated.

Proteins:
Phosphatidyl-N-methylethanolamine N-methyltransferase (OPI3, P05375); Phosphatidylethanolamine N-methyltransferase (CHO2, P05374); Phospholipid-transporting ATPase DNF2 (DNF2, Q12675); Phospholipid-transporting ATPase DNF1 (DNF1, P32660); Ale1p acyltransferase; Alkylphosphocholine resistance protein LEM3 (LEM3, P42838)

Metabolites:
Adenosine diphosphate; Adenosine triphosphate; Hydrogen Ion; Lyso-PI(0:0/18:1(9Z)); Lyso-PI(18:1(9Z)/0:0); Lyso-PS(0:0/18:1(9Z)); Lyso-PS(18:1(9Z)/0:0); LysoPC(18:1(9Z)); LysoPE(18:1(9Z)/0:0); PC(18:1(9Z)/18:1(9Z)); PE(18:1(9Z)/18:1(9Z)); PE-NMe(18:1(9Z)/18:1(9Z)); PE-NMe2(18:1(9Z)/18:1(9Z)); PI(18:1(9Z)/18:1(9Z)); PS(18:1(9Z)/18:1(9Z)); Phosphate; S-Adenosylhomocysteine; S-Adenosylmethionine; Water

Steps:
1. Lyso-PS(0:0/18:1(9Z)) + Adenosine triphosphate + Water => Adenosine diphosphate + Phosphate + Lyso-PS(0:0/18:1(9Z)); catalysed by Phospholipid-transporting ATPase (DNF2, LEM3, DNF1); in Cell Membrane
2. Lyso-PS(0:0/18:1(9Z)) => PS(18:1(9Z)/18:1(9Z)); catalysed by Ale1p acyltransferase; in Endoplasmic Reticulum Membrane
3. Lyso-PI(18:1(9Z)/0:0) + Adenosine triphosphate + Water => Lyso-PI(18:1(9Z)/0:0) + Adenosine diphosphate + Phosphate; catalysed by Phospholipid-transporting ATPase (DNF2, LEM3, DNF1); in Cell Membrane
4. Lyso-PI(18:1(9Z)/0:0) => PI(18:1(9Z)/18:1(9Z)); catalysed by Ale1p acyltransferase; in Endoplasmic Reticulum Membrane
5. Lyso-PS(18:1(9Z)/0:0) + Adenosine triphosphate + Water => Adenosine diphosphate + Phosphate + Lyso-PS(18:1(9Z)/0:0); catalysed by Phospholipid-transporting ATPase (DNF2, LEM3, DNF1); in Cell Membrane
6. 2 Lyso-PS(18:1(9Z)/0:0) => PS(18:1(9Z)/18:1(9Z)); catalysed by Ale1p acyltransferase; in Endoplasmic Reticulum
7. LysoPC(18:1(9Z)) + Adenosine triphosphate + Water => Adenosine diphosphate + Phosphate + LysoPC(18:1(9Z)); catalysed by Phospholipid-transporting ATPase (DNF2, LEM3, DNF1); in Cell Membrane
8. LysoPC(18:1(9Z)) => PC(18:1(9Z)/18:1(9Z)); catalysed by Ale1p acyltransferase; in Mitochondrial Inner Membrane
9. Adenosine triphosphate + Water + LysoPE(18:1(9Z)/0:0) => Adenosine diphosphate + Phosphate + LysoPE(18:1(9Z)/0:0); catalysed by Phospholipid-transporting ATPase (DNF2, LEM3, DNF1); in Cell Membrane
10. LysoPE(18:1(9Z)/0:0) => PE(18:1(9Z)/18:1(9Z)); catalysed by Ale1p acyltransferase; in Mitochondrial Inner Membrane
11. PE(18:1(9Z)/18:1(9Z)) + S-Adenosylmethionine => S-Adenosylhomocysteine + PE-NMe(18:1(9Z)/18:1(9Z)) + Hydrogen Ion; catalysed by Phosphatidylethanolamine N-methyltransferase (CHO2); EC 2.1.1.17
12. PE-NMe(18:1(9Z)/18:1(9Z)) + S-Adenosylmethionine => S-Adenosylhomocysteine + Hydrogen Ion + PE-NMe2(18:1(9Z)/18:1(9Z)); catalysed by Phosphatidyl-N-methylethanolamine N-methyltransferase (OPI3); EC 2.1.1.17,2.1.1.71
13. PE-NMe2(18:1(9Z)/18:1(9Z)) + S-Adenosylmethionine => S-Adenosylhomocysteine + Hydrogen Ion + PC(18:1(9Z)/18:1(9Z)); catalysed by Phosphatidyl-N-methylethanolamine N-methyltransferase (OPI3)
14. Adenosine triphosphate + Water + Lyso-PI(0:0/18:1(9Z)) => Adenosine diphosphate + Phosphate + Lyso-PI(0:0/18:1(9Z)); catalysed by Phospholipid-transporting ATPase (DNF2, LEM3, DNF1); in Cell Membrane
15. Lyso-PI(0:0/18:1(9Z)) => PI(18:1(9Z)/18:1(9Z)); catalysed by Ale1p acyltransferase; in Endoplasmic Reticulum Membrane

References:
PMID 17951629, PMID 9169868, PMID 24374639, PMID 16847258, PMID 9169867, PMID 12221123, PMID 7645347, PMID 9169873, PMID 8585325, PMID 2445736, PMID 9169869, PMID 8840504, PMID 8641269

Pathway: Lysolipid Incorporation into Mitochondria PC(18:1(9Z)/18:1(9Z)) (SMP0002526, PW002796)